Streptomycin biosynthesis - Bacillus anthracis CDC 684
KEGG pathway bah00521
Organism: Bacillus anthracis CDC 684 (Prokaryotes > Bacteria > Bacilli > Bacillus)
Genes are placed on KEGG's reference pathway by orthology. The organism may not use every step.
Class: Metabolism > Biosynthesis of other secondary metabolites

[dTDP-L-Rha biosynthesis, Glc-1P => dTDP-L-Rha (module M00793, complete in this genome)]
Step 1: D-Glucose 1-phosphate => dTDP-glucose. dTTP + D-Glucose 1-phosphate <=> Diphosphate + dTDP-glucose (R02328, EC 2.7.7.24). Catalysed by glucose-1-phosphate thymidylyltransferase: BAMEG_3362.
Step 2: dTDP-glucose => dTDP-4-oxo-6-deoxy-D-glucose. dTDP-glucose <=> dTDP-4-oxo-6-deoxy-D-glucose + H2O (R06513, EC 4.2.1.46). Catalysed by dTDP-glucose 4,6-dehydratase: rfbB (BAMEG_3360).
Step 3: dTDP-4-oxo-6-deoxy-D-glucose <=> dTDP-4-dehydro-beta-L-rhamnose (R06514, EC 5.1.3.13). Catalysed by dTDP-4-dehydrorhamnose 3,5-epimerase: rfbC (BAMEG_3361).
Step 4: dTDP-4-dehydro-beta-L-rhamnose => dTDP-L-rhamnose. dTDP-L-rhamnose + NADP+ <=> dTDP-4-dehydro-beta-L-rhamnose + NADPH + H+ (R02777, EC 1.1.1.133). Catalysed by dTDP-4-dehydrorhamnose reductase: rfbD (BAMEG_3359).

[Further reactions]
  D-Glucose 1-phosphate <=> D-Glucose 6-phosphate (R08639, EC 5.4.2.2). Catalysed by phosphoglucomutase: BAMEG_5210.
  1D-myo-Inositol 3-phosphate => myo-Inositol. 1D-myo-Inositol 3-phosphate + H2O <=> myo-Inositol + Orthophosphate (R01187, EC 3.1.3.25). Catalysed by myo-inositol-1(or 4)-monophosphatase: BAMEG_4211.
  myo-Inositol => 2,4,6/3,5-Pentahydroxycyclohexanone. myo-Inositol + NAD+ <=> 2,4,6/3,5-Pentahydroxycyclohexanone + NADH + H+ (R01183, EC 1.1.1.18). Catalysed by myo-inositol 2-dehydrogenase / D-chiro-inositol 1-dehydrogenase: BAMEG_2091.
  D-Glucose => D-Glucose 6-phosphate. ATP + D-Glucose <=> ADP + D-Glucose 6-phosphate (R00299, EC 2.7.1.2). Catalysed by glucokinase: glcK (BAMEG_4523).

[Modules complete in this genome]
  dTDP-L-Rha biosynthesis, Glc-1P => dTDP-L-Rha (M00793)
